AGORA2 Salmonella enterica subsp enterica serovar Agona str 39 O 03: Pyrimidine catabolism
Organism: Salmonella enterica subsp enterica serovar Agona str 39 O 03
16 reactions and 22 genes.

1. ATP:2-deoxy-5-hydroxymethylcytidine-5-diphosphate phosphotransferase (2DOHMC5DPT)
   2-Deoxy-5-hydroxymethylcytidine-5-diphosphate + ATP <=> 2-Deoxy-5-hydroxymethylcytidine-5-triphosphate + ADP  (cytosol)
   Genes: WP_000963846.1

2. Cytosine Deaminase (CSND), EC 3.5.4.1
   cytosine + H2O + H+ => Ammonium + uracil  (cytosol)
   Genes: SA39_RS09010 or WP_001180680.1

3. Pyrimidine-Nucleoside Phosphorylase (Uracil) (PYNP2r), EC 2.4.2.2, 2.4.2.3
   phosphate + Uridine <=> alpha-D-Ribose 1-phosphate + uracil  (cytosol)
   Genes: WP_024141539.1 or WP_000045169.1 or SA39_RS13845

4. dCTP aminohydrolase (dUMP-forming) (DCTPAH)
   dCTP + 2 H2O => dUMP + Ammonium + Diphosphate  (cytosol)
   Genes: SA39_RS09490 or WP_042845296.1

5. 5-Nucleotidase (dUMP) (NTD1), EC 3.1.3.5, 3.1.3.89
   dUMP + H2O => Deoxyuridine + phosphate  (cytosol)
   Genes: (WP_051138908.1 or SA39_RS00920 or SA39_RS12505 or SA39_RS20635) or SA39_RS14870

6. Dihydropyrimidinase (5, 6-Dihydrouracil) (DHPM1), EC 3.5.2.2
   5,6-dihydrouracil + H2O => N-carbamoyl-beta-alaninate + H+  (cytosol)
   Genes: SA39_RS18135

7. Dihydropyrimidinase (Dihydrothymine) (DHPM2), EC 3.5.2.2
   5,6-dihydrothymine + H2O => 3-Ureidoisobutyrate + H+  (cytosol)
   Genes: SA39_RS18135

8. DUTP Diphosphatase (DUTPDP), EC 3.6.1.-, 3.6.1.23, 3.6.1.9
   dUTP + H2O => dUMP + H+ + Diphosphate  (cytosol)
   Genes: (SA39_RS19210 or WP_000976078.1) or (WP_001281933.1 or WP_001747665.1 or SA39_RS04345)

9. 5-Methylcytosine aminohydrolase (MCSNAH1r), EC 3.5.4.1
   5-Methylcytosine + H2O + H+ => Ammonium + Thymine  (cytosol)
   Genes: SA39_RS09010 or WP_001180680.1

10. Thymidine Phosphorylase (TMDPP), EC 2.4.2.2, 2.4.2.4
   phosphate + Thymidine <=> 2-Deoxy-D-ribose 1-phosphate + Thymine  (cytosol)
   Genes: WP_000477840.1 or SA39_RS20980

11. 5-Nucleotidase (UMP) (NTD2), EC 3.1.3.5
   H2O + UMP => phosphate + Uridine  (cytosol)
   Genes: SA39_RS20635 or SA39_RS12505 or SA39_RS00920 or WP_051138908.1

12. 5-Nucleotidase (dCMP) (NTD3), EC 3.1.3.5, 3.1.3.89
   dCMP + H2O => Deoxycytidine + phosphate  (cytosol)
   Genes: SA39_RS20635 or SA39_RS12505 or SA39_RS00920 or WP_051138908.1

13. Deoxycytidine Deaminase (DCYTD), EC 3.5.4.5
   Deoxycytidine + H2O + H+ => Deoxyuridine + Ammonium  (cytosol)
   Genes: (WP_042845296.1 or SA39_RS09490) or SA39_RS01175

14. 5-Nucleotidase (CMP) (NTD4), EC 3.1.3.5, 3.1.3.91
   CMP + H2O => Cytidine + phosphate  (cytosol)
   Genes: WP_051138908.1 or SA39_RS00920 or SA39_RS12505 or SA39_RS20635

15. Cytidine Deaminase (CYTD), EC 3.5.4.5
   Cytidine + H2O + H+ => Ammonium + Uridine  (cytosol)
   Genes: (SA39_RS09490 or WP_042845296.1) or SA39_RS01175

16. 5-Nucleotidase (dTMP) (NTD5), EC 3.1.3.35, 3.1.3.5, 3.1.3.89
   dTMP + H2O => phosphate + Thymidine  (cytosol)
   Genes: SA39_RS00920 or SA39_RS12505 or SA39_RS20635 or WP_051138908.1

Genes: WP_000963846.1, SA39_RS09010, WP_001180680.1, SA39_RS09490, WP_042845296.1, SA39_RS01175, SA39_RS18135, SA39_RS19210, WP_000976078.1, WP_001281933.1, WP_001747665.1, SA39_RS04345, WP_051138908.1, SA39_RS00920, SA39_RS12505, SA39_RS20635, SA39_RS14870, WP_024141539.1, WP_000045169.1, SA39_RS13845, WP_000477840.1, SA39_RS20980